Cardiolipin Biosynthesis CL(8:0/a-15:0/18:0/a-21:0) (SMP0590138)

Organism: Rattus norvegicus
Category: Metabolite Pathway / Metabolic
Propagated by homology from SMP0359175

Summary:
Cardiolipin (CL) is an important component of the inner mitochondrial membrane where it constitutes about 20% of the total lipid composition. It is essential for the optimal function of numerous enzymes that are involved in mitochondrial energy metabolism (Wikipedia). Cardiolipin biosynthesis occurs mainly in the mitochondria, but there also exists an alternative synthesis route for CDP-diacylglycerol that takes place in the endoplasmic reticulum. This second route may supplement this pathway. All membrane-localized enzymes are coloured dark green in the image. First, dihydroxyacetone phosphate (or glycerone phosphate) from glycolysis is used by the cytosolic enzyme glycerol-3-phosphate dehydrogenase [NAD(+)] to synthesize sn-glycerol 3-phosphate. Second, the mitochondrial outer membrane enzyme glycerol-3-phosphate acyltransferase esterifies an acyl-group to the sn-1 position of sn-glycerol 3-phosphate to form 1-acyl-sn-glycerol 3-phosphate (lysophosphatidic acid or LPA). Third, the enzyme 1-acyl-sn-glycerol-3-phosphate acyltransferase converts LPA into phosphatidic acid (PA or 1,2-diacyl-sn-glycerol 3-phosphate) by esterifying an acyl-group to the sn-2 position of the glycerol backbone. PA is then transferred to the inner mitochondrial membrane to continue cardiolipin synthesis. Fourth, magnesium-dependent phosphatidate cytidylyltransferase catalyzes the conversion of PA into CDP-diacylglycerol. Fifth, CDP-diacylglycerol--glycerol-3-phosphate 3-phosphatidyltransferase synthesizes phosphatidylglycerophosphate (PGP). Sixth, phosphatidylglycerophosphatase and protein-tyrosine phosphatase dephosphorylates PGP to form phosphatidylglycerol (PG). Last, cardiolipin synthase catalyzes the synthesis of cardiolipin by transferring a phosphatidyl group from a second CDP-diacylglycerol to PG. It requires a divalent metal cation cofactor.

References:
PMID 15057822, PMID 22673903, PMID 15489334, PMID 15632090